One subsystem of SRR9206142.asm1 (Gibbons-Lab/2021_microbiome_course_data), a genome-scale metabolic model of an organism or community that the file does not name: 3 reactions and 5 genes.
The model file names no subsystems; reactions are grouped by the subsystem or pathway that their identifiers have in BiGG, VMH, KEGG or MetaCyc, so a group may be only a fragment of its pathway.

1. Dihydrofolate reductase (NAD+), EC 1.5.1.3
   7,8-Dihydrofolate + H+ + NADH -> NAD+ + 5,6,7,8-Tetrahydrofolate  (cytosol)
   Genes: k141_101_1 or k141_1964_136
   KEGG R00936; MetaNetX MNXR97402

2. Glycine cleavage complex, EC 2.1.2.10
   S Aminomethyldihydrolipoylprotein CH6NS2X + 5,6,7,8-Tetrahydrofolate -> Dihydrolipolprotein H2S2X + 5,10-Methylenetetrahydrofolate + Ammonium  (cytosol)
   Genes: k141_2000_41 or (k141_2000_41 and k141_2365_56)
   KEGG R04125; MetaNetX MNXR100068

3. FGFT_1
   N1-(5-Phospho-D-ribosyl)glycinamide + H2O + 5,10-Methenyltetrahydrofolate -> N2-Formyl-N1-(5-phospho-D-ribosyl)glycinamide + 2 H+ + 5,6,7,8-Tetrahydrofolate  (cytosol)
   Genes: k141_3037_68

Genes: k141_101_1, k141_1964_136, k141_3037_68, k141_2000_41, k141_2365_56

Subsystem: One carbon pool by folate